A KEGG organism pathway
Organism: Kitasatospora camelliae (Prokaryotes > Bacteria > Actinomycetota > Kitasatospora)
Derived from the reference map by orthology, which does not show that the pathway is active here.
Only part of this genome's gene assignments is listed here. (part 3 of 4)

## Further reactions
  Precorrin 2 <=> Precorrin 3A. S-Adenosyl-L-methionine + Precorrin 2 <=> S-Adenosyl-L-homocysteine + Precorrin 3A + H+ (R03948, EC 2.1.1.130). Catalysed by precorrin-2 C20-methyltransferase / precorrin-3B C17-methyltransferase: ABWK59_27590.
  Precorrin 3B <=> Precorrin 4. S-Adenosyl-L-methionine + Precorrin 3B <=> S-Adenosyl-L-homocysteine + Precorrin 4 (R05180, EC 2.1.1.131). Catalysed by precorrin-2 C20-methyltransferase / precorrin-3B C17-methyltransferase: ABWK59_27590.
  Precorrin 4 <=> Precorrin 5. S-Adenosyl-L-methionine + Precorrin 4 <=> S-Adenosyl-L-homocysteine + Precorrin 5 (R05181, EC 2.1.1.133). Catalysed by precorrin-4/cobalt-precorrin-4 C11-methyltransferase: cobM.
  Precorrin 6Y <=> Precorrin 8X. 2 S-Adenosyl-L-methionine + Precorrin 6Y <=> 2 S-Adenosyl-L-homocysteine + Precorrin 8X + CO2 (R05149, EC 2.1.1.132). Catalysed by precorrin-6B C5,15-methyltransferase / cobalt-precorrin-6B C5,C15-methyltransferase: cbiE.
  Hydrogenobyrinate a,c diamide <=> Cob(II)yrinate a,c diamide. Hydrogenobyrinate a,c diamide + Cobalt ion + ATP + H2O <=> Cob(II)yrinate a,c diamide + Orthophosphate + ADP + H+ (R05227, EC 6.6.1.2). Catalysed by cobaltochelatase CobN: cobN (ABWK59_27575).
  Glycine <=> L-Serine. 5,10-Methylenetetrahydrofolate + Glycine + H2O <=> Tetrahydrofolate + L-Serine (R00945, EC 2.1.2.1). Catalysed by glycine hydroxymethyltransferase: ABWK59_22035.
  2-Phosphoglycolate <=> Glycolate. 2-Phosphoglycolate + H2O <=> Glycolate + Orthophosphate (R01334, EC 3.1.3.18). Catalysed by phosphoglycolate phosphatase: ABWK59_19515.
  3-Ketoglutaryl-[acp] methyl ester <=> 3-Hydroxyglutaryl-[acp] methyl ester. 3-Ketoglutaryl-[acp] methyl ester + NADPH + H+ <=> 3-Hydroxyglutaryl-[acp] methyl ester + NADP+ (R10116, EC 1.1.1.100). Catalysed by 3-oxoacyl-[acyl-carrier protein] reductase: fabG.
  3-Ketopimeloyl-[acp] methyl ester <=> 3-Hydroxypimeloyl-[acp] methyl ester. 3-Ketopimeloyl-[acp] methyl ester + NADPH + H+ <=> 3-Hydroxypimeloyl-[acp] methyl ester + NADP+ (R10120, EC 1.1.1.100). Catalysed by 3-oxoacyl-[acyl-carrier protein] reductase: fabG.
  GTP <=> 2,5-Diamino-6-(5-phospho-D-ribosylamino)pyrimidin-4(3H)-one. GTP + 4 H2O <=> Formate + 2,5-Diamino-6-(5-phospho-D-ribosylamino)pyrimidin-4(3H)-one + 2 Orthophosphate (R00425, EC 3.5.4.25). Catalysed by GTP cyclohydrolase II: ribA (ABWK59_27560); 3,4-dihydroxy 2-butanone 4-phosphate synthase / GTP cyclohydrolase II: ABWK59_29175.
  D-Ribulose 5-phosphate <=> L-3,4-Dihydroxybutan-2-one 4-phosphate. D-Ribulose 5-phosphate <=> L-3,4-Dihydroxybutan-2-one 4-phosphate + Formate (R07281, EC 4.1.99.12). Catalysed by 3,4-dihydroxy 2-butanone 4-phosphate synthase: ribB (ABWK59_19600); 3,4-dihydroxy 2-butanone 4-phosphate synthase / GTP cyclohydrolase II: ABWK59_29175.
  5-Amino-6-(1-D-ribitylamino)uracil + L-3,4-Dihydroxybutan-2-one 4-phosphate <=> 6,7-Dimethyl-8-(D-ribityl)lumazine. 5-Amino-6-(1-D-ribitylamino)uracil + L-3,4-Dihydroxybutan-2-one 4-phosphate <=> 6,7-Dimethyl-8-(D-ribityl)lumazine + 2 H2O + Orthophosphate (R04457, EC 2.5.1.78). Catalysed by 6,7-dimethyl-8-ribityllumazine synthase: ribH (ABWK59_29180).
  4-Hydroxybenzoate + all-trans-Polyprenyl diphosphate <=> 4-Hydroxy-3-polyprenylbenzoate. all-trans-Polyprenyl diphosphate + 4-Hydroxybenzoate <=> 4-Hydroxy-3-polyprenylbenzoate + Diphosphate (R05000, EC 2.5.1.39). Catalysed by 4-hydroxybenzoate polyprenyltransferase: mqnP (ABWK59_15285).
  LL-2,6-Diaminoheptanedioate <=> meso-2,6-Diaminoheptanedioate (R02735, EC 5.1.1.7). Catalysed by diaminopimelate epimerase: dapF (ABWK59_23255).
  2,3,4,5-Tetrahydrodipicolinate <=> N-Succinyl-2-L-amino-6-oxoheptanedioate. Succinyl-CoA + 2,3,4,5-Tetrahydrodipicolinate + H2O <=> CoA + N-Succinyl-2-L-amino-6-oxoheptanedioate (R04365, EC 2.3.1.117). Catalysed by 2,3,4,5-tetrahydropyridine-2,6-dicarboxylate N-succinyltransferase: dapD (ABWK59_12195).
  N-Succinyl-LL-2,6-diaminoheptanedioate <=> LL-2,6-Diaminoheptanedioate. N-Succinyl-LL-2,6-diaminoheptanedioate + H2O <=> Succinate + LL-2,6-Diaminoheptanedioate (R02734, EC 3.5.1.18). Catalysed by succinyl-diaminopimelate desuccinylase: dapE (ABWK59_21215).
  L-Homoserine <=> O-Phospho-L-homoserine. ATP + L-Homoserine <=> ADP + O-Phospho-L-homoserine (R01771, EC 2.7.1.39). Catalysed by homoserine kinase: thrB (ABWK59_21995).
  L-Cystathionine <=> L-Homocysteine. L-Cystathionine + H2O <=> L-Homocysteine + Ammonia + Pyruvate (R01286, EC 4.4.1.13). Catalysed by cysteine-S-conjugate beta-lyase: metC (ABWK59_25885).
  L-Homocysteine <=> L-Methionine. 5-Methyltetrahydrofolate + L-Homocysteine <=> Tetrahydrofolate + L-Methionine (R00946, EC 2.1.1.13). Catalysed by 5-methyltetrahydrofolate--homocysteine methyltransferase: metH (ABWK59_27875).
  Cob(II)yrinate a,c diamide <=> Adenosyl cobyrinate a,c diamide. 2 ATP + 2 Cob(II)yrinate a,c diamide + [Reduced NADPH---hemoprotein reductase] <=> 2 Triphosphate + 2 Adenosyl cobyrinate a,c diamide + [Oxidized NADPH---hemoprotein reductase] (R12184, EC 2.5.1.17). Catalysed by cob(I)alamin adenosyltransferase: cobO (ABWK59_24600).
  Adenosyl cobyrinate hexaamide <=> Adenosyl cobinamide. ATP + Adenosyl cobyrinate hexaamide + (R)-1-Aminopropan-2-ol <=> ADP + Orthophosphate + Adenosyl cobinamide (R07302, EC 6.3.1.10). Catalysed by adenosylcobinamide-phosphate synthase: ABWK59_24615.
  Adenosyl cobyrinate hexaamide <=> Adenosyl cobinamide phosphate. Adenosyl cobyrinate hexaamide + D-1-Aminopropan-2-ol O-phosphate + ATP <=> Adenosyl cobinamide phosphate + ADP + Orthophosphate (R06529, EC 6.3.1.10). Catalysed by adenosylcobinamide-phosphate synthase: ABWK59_24615.
  trans-Cinnamate <=> cis-3-(3-Carboxyethenyl)-3,5-cyclohexadiene-1,2-diol. trans-Cinnamate + Oxygen + NADH + H+ <=> cis-3-(3-Carboxyethenyl)-3,5-cyclohexadiene-1,2-diol + NAD+ (R06783, EC 1.14.12.19). Catalysed by 3-phenylpropionate/trans-cinnamate dioxygenase ferredoxin reductase component: ABWK59_26080.
  p-Tolualdehyde <=> Toluate. p-Tolualdehyde + NADP+ + H2O <=> Toluate + NADPH + H+ (R05289, EC 1.2.1.28). Catalysed by benzaldehyde dehydrogenase (NAD): ABWK59_10475.
  2-Methylbenzaldehyde <=> o-Toluate. 2-Methylbenzaldehyde + NADP+ + H2O <=> o-Toluate + NADPH + H+ (R05663, EC 1.2.1.28). Catalysed by benzaldehyde dehydrogenase (NAD): ABWK59_10475.
  3-Methylbenzaldehyde <=> m-Methylbenzoate. 3-Methylbenzaldehyde + NADP+ + H2O <=> m-Methylbenzoate + NADPH + H+ (R05664, EC 1.2.1.28). Catalysed by benzaldehyde dehydrogenase (NAD): ABWK59_10475.
  Phenylacetyl-CoA <=> 2-(1,2-Epoxy-1,2-dihydrophenyl)acetyl-CoA. Phenylacetyl-CoA + Oxygen + NADPH + H+ <=> 2-(1,2-Epoxy-1,2-dihydrophenyl)acetyl-CoA + H2O + NADP+ (R09838, EC 1.14.13.149). Catalysed by ring-1,2-phenylacetyl-CoA epoxidase subunit PaaA: paaA (ABWK59_26645); ring-1,2-phenylacetyl-CoA epoxidase subunit PaaB: paaB (ABWK59_26650); ring-1,2-phenylacetyl-CoA epoxidase subunit PaaC: paaC (ABWK59_26655); ring-1,2-phenylacetyl-CoA epoxidase subunit PaaD: paaD (ABWK59_26660); ring-1,2-phenylacetyl-CoA epoxidase subunit PaaE: paaE (ABWK59_26665).
  3-Hydroxy-L-kynurenine <=> 3-Hydroxyanthranilate. 3-Hydroxy-L-kynurenine + H2O <=> 3-Hydroxyanthranilate + L-Alanine (R02668, EC 3.7.1.3). Catalysed by kynureninase: kynU (ABWK59_11080).
  Glycine <=> Iminoglycine. Glycine + Oxygen <=> Iminoglycine + Hydrogen peroxide (R07463, EC 1.4.3.19). Catalysed by glycine oxidase: thiO (ABWK59_09930).
  (Z)-But-2-ene-1,2,3-tricarboxylate <=> (2S,3R)-3-Hydroxybutane-1,2,3-tricarboxylate. (2S,3R)-3-Hydroxybutane-1,2,3-tricarboxylate <=> (Z)-But-2-ene-1,2,3-tricarboxylate + H2O (R04425, EC 4.2.1.99). Catalysed by aconitate hydratase A / 2-methylisocitrate dehydratase: acnA.
  (2S,3R)-3-Hydroxybutane-1,2,3-tricarboxylate <=> Succinate. (2S,3R)-3-Hydroxybutane-1,2,3-tricarboxylate <=> Pyruvate + Succinate (R00409, EC 4.1.3.30). Catalysed by isocitrate/methylisocitrate lyase: aceA.
  L-Leucine <=> 4-Methyl-2-oxopentanoate. L-Leucine + 2-Oxoglutarate <=> 4-Methyl-2-oxopentanoate + L-Glutamate (R01090, EC 2.6.1.42). Catalysed by branched-chain amino acid aminotransferase: ABWK59_28465.
  4-Methyl-2-oxopentanoate + Thiamin diphosphate <=> 3-Methyl-1-hydroxybutyl-ThPP + CO2 (R07601, EC 1.2.4.4). Catalysed by 2-oxoisovalerate dehydrogenase E1 component subunit alpha: pdhA (ABWK59_17570), pdhA (ABWK59_18085).
  3-Methyl-1-hydroxybutyl-ThPP + Enzyme N6-(lipoyl)lysine <=> [Dihydrolipoyllysine-residue (2-methylpropanoyl)transferase] S-(3-methylbutanoyl)dihydrolipoyllysine + Thiamin diphosphate (R07602, EC 1.2.4.4). Catalysed by 2-oxoisovalerate dehydrogenase E1 component subunit alpha: pdhA.
  [Dihydrolipoyllysine-residue (2-methylpropanoyl)transferase] S-(3-methylbutanoyl)dihydrolipoyllysine <=> 3-Methylbutanoyl-CoA + Enzyme N6-(dihydrolipoyl)lysine. 3-Methylbutanoyl-CoA + Enzyme N6-(dihydrolipoyl)lysine <=> CoA + [Dihydrolipoyllysine-residue (2-methylpropanoyl)transferase] S-(3-methylbutanoyl)dihydrolipoyllysine (R04097, EC 2.3.1.168). Catalysed by 2-oxoisovalerate dehydrogenase E2 component (dihydrolipoyl transacylase): ABWK59_18095.
  3-Methylcrotonyl-CoA <=> 3-Methylglutaconyl-CoA. ATP + 3-Methylcrotonyl-CoA + HCO3- <=> ADP + Orthophosphate + 3-Methylglutaconyl-CoA (R04138, EC 6.4.1.4). Catalysed by 3-methylcrotonyl-CoA carboxylase alpha subunit: ABWK59_12645.
  D-Fructose 6-phosphate <=> D-Mannose 6-phosphate. D-Mannose 6-phosphate <=> D-Fructose 6-phosphate (R00772, EC 5.3.1.8). Catalysed by mannose-6-phosphate isomerase: manA (ABWK59_17645), manA (ABWK59_33670).
  Oxaloacetate <=> L-Aspartate. L-Aspartate + 2-Oxoglutarate <=> Oxaloacetate + L-Glutamate (R00355, EC 2.6.1.1). Catalysed by aspartate aminotransferase: ABWK59_13850.
  Valienone 7-phosphate <=> Validone 7-phosphate (R11236). Catalysed by cyclitol reductase: ABWK59_01905.
  Indoleglycerol phosphate <=> Indole. Indoleglycerol phosphate <=> Indole + D-Glyceraldehyde 3-phosphate (R02340, EC 4.2.1.20). Catalysed by tryptophan synthase alpha chain: trpA (ABWK59_09505).
  2-Dehydro-3-deoxy-D-arabino-heptonate 7-phosphate <=> 3-Dehydroquinate. 2-Dehydro-3-deoxy-D-arabino-heptonate 7-phosphate <=> 3-Dehydroquinate + Orthophosphate (R03083, EC 4.2.3.4). Catalysed by 3-dehydroquinate synthase: aroB (ABWK59_01860), aroB (ABWK59_28720).
  3-Dehydroquinate <=> 3-Dehydroshikimate. 3-Dehydroquinate <=> 3-Dehydroshikimate + H2O (R03084, EC 4.2.1.10). Catalysed by 3-dehydroquinate dehydratase II: aroQ (ABWK59_28725).
  Shikimate 3-phosphate <=> 5-O-(1-Carboxyvinyl)-3-phosphoshikimate. Phosphoenolpyruvate + Shikimate 3-phosphate <=> Orthophosphate + 5-O-(1-Carboxyvinyl)-3-phosphoshikimate (R03460, EC 2.5.1.19). Catalysed by 3-phosphoshikimate 1-carboxyvinyltransferase: aroA (ABWK59_08690), aroA (ABWK59_21595).
  5-O-(1-Carboxyvinyl)-3-phosphoshikimate <=> Chorismate. 5-O-(1-Carboxyvinyl)-3-phosphoshikimate <=> Chorismate + Orthophosphate (R01714, EC 4.2.3.5). Catalysed by chorismate synthase: aroC (ABWK59_28710).
  Acetyl phosphate <=> Acetyl-CoA. Acetyl-CoA + Orthophosphate <=> CoA + Acetyl phosphate (R00230, EC 2.3.1.8). Catalysed by phosphate acetyltransferase: pta (ABWK59_22280).
  Acetate <=> Acetyl-CoA. ATP + Acetate + CoA <=> AMP + Diphosphate + Acetyl-CoA (R00235, EC 6.2.1.1). Catalysed by acetyl-CoA synthetase: acsA (ABWK59_00505), acs (ABWK59_16510).
  5,10-Methylenetetrahydrofolate <=> 5-Methyltetrahydrofolate. 5-Methyltetrahydrofolate + NAD+ <=> 5,10-Methylenetetrahydrofolate + NADH + H+ (R07168, EC 1.5.1.54). Catalysed by methylenetetrahydrofolate reductase (NADH): metF (ABWK59_09895).
  2-Oxo-3-hydroxy-4-phosphobutanoate <=> O-Phospho-4-hydroxy-L-threonine. O-Phospho-4-hydroxy-L-threonine + 2-Oxoglutarate <=> 2-Oxo-3-hydroxy-4-phosphobutanoate + L-Glutamate (R05085, EC 2.6.1.52). Catalysed by phosphoserine aminotransferase: serC.
  O-Phospho-L-serine <=> N-[(2S)-2-Amino-2-carboxyethyl]-L-glutamate. O-Phospho-L-serine + L-Glutamate <=> N-[(2S)-2-Amino-2-carboxyethyl]-L-glutamate + Orthophosphate (R11705, EC 2.5.1.140). Catalysed by N-(2-amino-2-carboxyethyl)-L-glutamate synthase: sbnA (ABWK59_32060).
  Hypoxanthine <=> Xanthine. Hypoxanthine + NAD+ + H2O <=> Xanthine + NADH + H+ (R01768, EC 1.17.1.4). Catalysed by xanthine dehydrogenase YagR molybdenum-binding subunit: ABWK59_31765.
  Thiamin monophosphate <=> Thiamine. Thiamin monophosphate + H2O <=> Thiamine + Orthophosphate (R02135, EC 3.1.3.100). Catalysed by ribosome biogenesis GTPase / thiamine phosphate phosphatase: rsgA (ABWK59_09125), rsgA (ABWK59_21590).
  L-Tryptophan <=> Tryptamine. L-Tryptophan <=> Tryptamine + CO2 (R00685, EC 4.1.1.105, 4.1.1.28). Catalysed by aromatic-L-amino-acid/L-tryptophan decarboxylase: ABWK59_06545.
  5,6-Dihydrouracil <=> 3-Ureidopropionate. 5,6-Dihydrouracil + H2O <=> 3-Ureidopropionate (R02269, EC 3.5.2.2). Catalysed by dihydropyrimidinase: hydA (ABWK59_29795).
  (R)-5,6-Dihydrothymine <=> (R)-3-Ureidoisobutyrate. (R)-5,6-Dihydrothymine + H2O <=> (R)-3-Ureidoisobutyrate (R03055, EC 3.5.2.2). Catalysed by dihydropyrimidinase: hydA.
  Orotate + 5-Phospho-alpha-D-ribose 1-diphosphate <=> Orotidine 5'-phosphate. Orotidine 5'-phosphate + Diphosphate <=> Orotate + 5-Phospho-alpha-D-ribose 1-diphosphate (R01870, EC 2.4.2.10). Catalysed by orotate phosphoribosyltransferase: pyrE (ABWK59_17395).
  Orotidine 5'-phosphate <=> UMP. Orotidine 5'-phosphate <=> UMP + CO2 (R00965, EC 4.1.1.23). Catalysed by orotidine-5'-phosphate decarboxylase: pyrF (ABWK59_28860).
  7,8-Diaminononanoate <=> Dethiobiotin. ATP + 7,8-Diaminononanoate + CO2 <=> ADP + Orthophosphate + Dethiobiotin (R03182, EC 6.3.3.3). Catalysed by dethiobiotin synthetase: bioD (ABWK59_29765).
  Dethiobiotin <=> Biotin. Dethiobiotin + Sulfur donor + 2 S-Adenosyl-L-methionine + 2 e- + 2 H+ <=> Biotin + 2 L-Methionine + 2 5'-Deoxyadenosine (R01078, EC 2.8.1.6). Catalysed by biotin synthase: bioB (ABWK59_29775).
  (Gal)1 (GlcNAc)2 (S)1 <=> (Gal)1 (GlcNAc)1 (S)1. G13074 + H2O <=> G01391 + N-Acetyl-D-glucosamine (R07809, EC 3.2.1.52). Catalysed by hexosaminidase: ABWK59_13370, ABWK59_33935.
  (Gal)1 (GlcNAc)2 (S)2 <=> (Gal)1 (GlcNAc)1 (S)1. G13073 + H2O <=> G01391 + N-Acetyl-D-glucosamine 6-sulfate (R07810, EC 3.2.1.52). Catalysed by hexosaminidase: ABWK59_13370, ABWK59_33935.
  L-Tyrosine <=> Tyramine. L-Tyrosine <=> Tyramine + CO2 (R00736, EC 4.1.1.28). Catalysed by aromatic-L-amino-acid/L-tryptophan decarboxylase: ABWK59_06545.
  Indoleglycerol phosphate <=> L-Tryptophan. L-Serine + Indoleglycerol phosphate <=> L-Tryptophan + D-Glyceraldehyde 3-phosphate + H2O (R02722, EC 4.2.1.20). Catalysed by tryptophan synthase alpha chain: trpA.
  L-Aspartate 4-semialdehyde <=> L-2,4-Diaminobutanoate. L-Glutamate + L-Aspartate 4-semialdehyde <=> 2-Oxoglutarate + L-2,4-Diaminobutanoate (R06977, EC 2.6.1.76). Catalysed by diaminobutyrate-2-oxoglutarate transaminase: ABWK59_26810.
  L-Tyrosine <=> 3-(4-Hydroxyphenyl)pyruvate. L-Tyrosine + 2-Oxoglutarate <=> 3-(4-Hydroxyphenyl)pyruvate + L-Glutamate (R00734, EC 2.6.1.1). Catalysed by aspartate aminotransferase: ABWK59_13850.
  4-Fumarylacetoacetate <=> Acetoacetate + Fumarate. Acetoacetate + Fumarate <=> 4-Fumarylacetoacetate + H2O (R01364, EC 3.7.1.2). Catalysed by fumarylacetoacetase: fahA (ABWK59_26470).
  3-Oxopropanoate <=> Acetyl-CoA. 3-Oxopropanoate + CoA + NAD+ <=> Acetyl-CoA + CO2 + NADH + H+ (R00705, EC 1.2.1.18, 1.2.1.27). Catalysed by malonate-semialdehyde dehydrogenase (acetylating) / methylmalonate-semialdehyde dehydrogenase: ABWK59_23065.
  3-Oxopropanoate <=> Acetyl-CoA. 3-Oxopropanoate + CoA + NADP+ <=> Acetyl-CoA + CO2 + NADPH + H+ (R00706, EC 1.2.1.18). Catalysed by malonate-semialdehyde dehydrogenase (acetylating) / methylmalonate-semialdehyde dehydrogenase: ABWK59_23065.
  O-Phospho-L-homoserine <=> L-Threonine. O-Phospho-L-homoserine + H2O <=> L-Threonine + Orthophosphate (R01466, EC 4.2.3.1). Catalysed by threonine synthase: thrC (ABWK59_19425), thrC (ABWK59_21990).
  GTP <=> (8S)-3',8-Cyclo-7,8-dihydroguanosine 5'-triphosphate. GTP + S-Adenosyl-L-methionine + Reduced acceptor <=> (8S)-3',8-Cyclo-7,8-dihydroguanosine 5'-triphosphate + 5'-Deoxyadenosine + L-Methionine + Acceptor (R09394, EC 4.1.99.22). Catalysed by GTP 3',8-cyclase: moaA (ABWK59_08965), moaA (ABWK59_24860).
  (8S)-3',8-Cyclo-7,8-dihydroguanosine 5'-triphosphate <=> Precursor Z. (8S)-3',8-Cyclo-7,8-dihydroguanosine 5'-triphosphate + H2O <=> Precursor Z + Diphosphate (R11372, EC 4.6.1.17). Catalysed by cyclic pyranopterin monophosphate synthase: moaC (ABWK59_20220).
  Sarcosine <=> Glycine. Sarcosine + H2O + Oxygen <=> Glycine + Formaldehyde + Hydrogen peroxide (R00610, EC 1.5.3.1). Catalysed by sarcosine oxidase, subunit gamma: soxG (ABWK59_34990).
  Sarcosine <=> Glycine. Sarcosine + Tetrahydrofolate + Oxygen <=> Glycine + 5,10-Methylenetetrahydrofolate + Hydrogen peroxide (R12967, EC 1.5.3.24). Catalysed by sarcosine oxidase, subunit gamma: soxG.
  8-Amino-7-(carboxyamino)nonanoate <=> Dethiobiotin. 8-Amino-7-(carboxyamino)nonanoate + ATP <=> Dethiobiotin + ADP + Orthophosphate (R12934, EC 6.3.3.3). Catalysed by dethiobiotin synthetase: bioD.
  5-Hydroxy-L-tryptophan <=> Serotonin. 5-Hydroxy-L-tryptophan <=> Serotonin + CO2 (R02701, EC 4.1.1.28). Catalysed by aromatic-L-amino-acid/L-tryptophan decarboxylase: ABWK59_06545.
  3,4-Dihydroxy-L-phenylalanine <=> Dopamine. 3,4-Dihydroxy-L-phenylalanine <=> Dopamine + CO2 (R02080, EC 4.1.1.28). Catalysed by aromatic-L-amino-acid/L-tryptophan decarboxylase: ABWK59_06545.
  (R)-2-Methylmalate <=> 2-Methylmaleate. (R)-2-Methylmalate <=> 2-Methylmaleate + H2O (R03896, EC 4.2.1.35). Catalysed by 3-isopropylmalate/(R)-2-methylmalate dehydratase large subunit: leuC; 3-isopropylmalate/(R)-2-methylmalate dehydratase small subunit: leuD.
  2-Methylmaleate <=> D-erythro-3-Methylmalate. 2-Methylmaleate + H2O <=> D-erythro-3-Methylmalate (R03898, EC 4.2.1.35). Catalysed by 3-isopropylmalate/(R)-2-methylmalate dehydratase large subunit: leuC; 3-isopropylmalate/(R)-2-methylmalate dehydratase small subunit: leuD.
  cis-4-Hydroxy-D-proline <=> 1-Pyrroline-4-hydroxy-2-carboxylate. cis-4-Hydroxy-D-proline + Acceptor <=> 1-Pyrroline-4-hydroxy-2-carboxylate + Reduced acceptor (R11428, EC 1.5.99.-). Catalysed by D-hydroxyproline dehydrogenase subunit beta: ABWK59_27995; D-hydroxyproline dehydrogenase subunit alpha: ABWK59_28005.
  (S)-1-Pyrroline-5-carboxylate <=> L-Proline. L-Proline + NAD+ <=> (S)-1-Pyrroline-5-carboxylate + NADH + H+ (R01248, EC 1.5.1.2). Catalysed by pyrroline-5-carboxylate reductase: proC.
  Prephenate <=> Phenylpyruvate. Prephenate <=> Phenylpyruvate + H2O + CO2 (R01373, EC 4.2.1.51). Catalysed by prephenate dehydratase: pheA (ABWK59_13835), pheA (ABWK59_18405).
  Phenylpyruvate <=> L-Phenylalanine. L-Phenylalanine + 2-Oxoglutarate <=> Phenylpyruvate + L-Glutamate (R00694, EC 2.6.1.1). Catalysed by aspartate aminotransferase: ABWK59_13850.
  4-Aminobutanoate <=> Succinate semialdehyde. 4-Aminobutanoate + 2-Oxoglutarate <=> Succinate semialdehyde + L-Glutamate (R01648, EC 2.6.1.19). Catalysed by 4-aminobutyrate aminotransferase / (S)-3-amino-2-methylpropionate transaminase / 5-aminovalerate transaminase: gabT.
  Benzaldehyde <=> Benzoate. Benzaldehyde + NAD+ + H2O <=> Benzoate + NADH + H+ (R01419, EC 1.2.1.28). Catalysed by benzaldehyde dehydrogenase (NAD): ABWK59_10475.
  L-Arogenate <=> L-Phenylalanine. L-Arogenate <=> L-Phenylalanine + H2O + CO2 (R00691, EC 4.2.1.51). Catalysed by prephenate dehydratase: pheA.
  L-Glutamate 5-semialdehyde <=> L-Glutamate. L-Glutamate 5-semialdehyde + NADP+ + H2O <=> L-Glutamate + NADPH + H+ (R13148, EC 1.2.1.88). Catalysed by 1-pyrroline-5-carboxylate dehydrogenase: pruA (ABWK59_13475), pruA (ABWK59_24390).
  O-Acetyl-L-serine + Hydrogen sulfide <=> L-Cysteine. O-Acetyl-L-serine + Hydrogen sulfide <=> L-Cysteine + Acetate (R00897, EC 2.5.1.47). Catalysed by cysteine synthase: ABWK59_07750.
  Choline <=> Betaine aldehyde. Choline + Acceptor <=> Betaine aldehyde + Reduced acceptor (R01025, EC 1.1.99.1). Catalysed by choline dehydrogenase: betA (ABWK59_34970).
  Nitrite <=> Ammonia. Ammonia + 3 NAD+ + 2 H2O <=> Nitrite + 3 NADH + 3 H+ (R00787, EC 1.7.1.15). Catalysed by nitrite reductase (NADH) large subunit: nirB (ABWK59_11480); nitrite reductase (NADH) small subunit: nirD (ABWK59_11485).
  UDP-N-acetyl-alpha-D-glucosamine <=> UDP-N-acetyl-D-mannosamine (R00420, EC 5.1.3.14). Catalysed by UDP-N-acetylglucosamine 2-epimerase (non-hydrolysing): wecB (ABWK59_00115), wecB (ABWK59_24025).
  Ubiquinone + NADH + H+ => Ubiquinol + NAD+. Ubiquinone + NADH + H+ + 4 H+ <=> Ubiquinol + NAD+ + 4 H+ (R11945, EC 7.1.1.2). Catalysed by NADH-quinone oxidoreductase subunit E: nuoE (ABWK59_19885); NADH-quinone oxidoreductase subunit F: nuoF (ABWK59_19890); NADH-quinone oxidoreductase subunit H: nuoH (ABWK59_15195), nuoH (ABWK59_19900); NADH-quinone oxidoreductase subunit K: nuoK (ABWK59_15180), nuoK (ABWK59_19915); NADH-quinone oxidoreductase subunit N: ABWK59_15165.
  D-Ribose 5-phosphate + D-Glyceraldehyde 3-phosphate + L-Glutamine <=> Pyridoxal phosphate. D-Ribose 5-phosphate + D-Glyceraldehyde 3-phosphate + L-Glutamine <=> Pyridoxal phosphate + L-Glutamate + 3 H2O + Orthophosphate (R10089, EC 4.3.3.6). Catalysed by pyridoxal 5'-phosphate synthase pdxS subunit: pdxS (ABWK59_28560); pyridoxal 5'-phosphate synthase pdxT subunit: pdxT (ABWK59_28565).
  2-Oxoadipate <=> Glutaryl-CoA. 2-Oxoadipate + CoA + NAD+ <=> Glutaryl-CoA + CO2 + NADH + H+ (R01933, EC 1.2.1.-). Catalysed by dihydrolipoyl dehydrogenase: lpdA.
  3-Oxostearoyl-[acp] <=> (3R)-3-Hydroxyoctadecanoyl-[acyl-carrier protein]. 3-Oxostearoyl-[acp] + NADPH + H+ <=> (3R)-3-Hydroxyoctadecanoyl-[acyl-carrier protein] + NADP+ (R07763, EC 1.1.1.100). Catalysed by 3-oxoacyl-[acyl-carrier protein] reductase: fabG.
  Butanoyl-CoA <=> Crotonoyl-CoA. Butanoyl-CoA + NADP+ <=> Crotonoyl-CoA + NADPH + H+ (R09738, EC 1.3.1.86). Catalysed by crotonyl-CoA reductase: ccrA (ABWK59_24665).
  Crotonoyl-CoA <=> Butanoyl-CoA. Butanoyl-CoA + NAD+ <=> Crotonoyl-CoA + NADH + H+ (R01171, EC 1.3.1.44). Catalysed by enoyl-[acyl-carrier protein] reductase / trans-2-enoyl-CoA reductase (NAD+): fabV.
  3-Oxopropanoate <=> beta-Alanine. beta-Alanine + 2-Oxoglutarate <=> 3-Oxopropanoate + L-Glutamate (R00908, EC 2.6.1.19). Catalysed by 4-aminobutyrate aminotransferase / (S)-3-amino-2-methylpropionate transaminase / 5-aminovalerate transaminase: gabT.
  Propanoyl-CoA <=> Propanoyl phosphate. Propanoyl-CoA + Orthophosphate <=> Propanoyl phosphate + CoA (R00921, EC 2.3.1.8). Catalysed by phosphate acetyltransferase: pta.
  Propanoyl-CoA <=> Enzyme N6-(S-propyldihydrolipoyl)lysine. Propanoyl-CoA + Enzyme N6-(dihydrolipoyl)lysine <=> CoA + Enzyme N6-(S-propyldihydrolipoyl)lysine (R10998, EC 2.3.1.168). Catalysed by 2-oxoisovalerate dehydrogenase E2 component (dihydrolipoyl transacylase): ABWK59_18095.
  2,5-Dichloro-4-oxohex-2-enedioate <=> 2,5-Dichloro-carboxymethylenebut-2-en-4-olide. 2,5-Dichloro-carboxymethylenebut-2-en-4-olide + H2O <=> 2,5-Dichloro-4-oxohex-2-enedioate (R06835, EC 3.1.1.45). Catalysed by carboxymethylenebutenolidase: ABWK59_33185.
  Fumarate <=> L-Aspartate. L-Aspartate <=> Fumarate + Ammonia (R00490, EC 4.3.1.1). Catalysed by aspartate ammonia-lyase: aspA (ABWK59_33010).
  L-Glutamate <=> L-Glutamine. L-Glutamine + H2O <=> L-Glutamate + Ammonia (R00256, EC 3.5.1.2, 6.3.5.5). Catalysed by carbamoyl-phosphate synthase large subunit: carB; carbamoyl-phosphate synthase small subunit: carA; phosphoribosylformylglycinamidine synthase subunit PurQ / glutaminase: purQ.
  2-Oxoglutarate <=> L-Glutamate. 2 L-Glutamate + NADP+ <=> L-Glutamine + 2-Oxoglutarate + NADPH + H+ (R00114, EC 1.4.1.13). Catalysed by glutamate synthase (NADPH) large chain: gltB; glutamate synthase (NADPH) small chain: ABWK59_32300.
  L-Glutamate <=> (S)-1-Pyrroline-5-carboxylate. (S)-1-Pyrroline-5-carboxylate + NAD+ + 2 H2O <=> L-Glutamate + NADH + H+ (R00707, EC 1.2.1.88). Catalysed by 1-pyrroline-5-carboxylate dehydrogenase: pruA.
  Glyoxylate <=> 2-Hydroxy-3-oxopropanoate. 2 Glyoxylate <=> 2-Hydroxy-3-oxopropanoate + CO2 (R00013, EC 4.1.1.47). Catalysed by tartronate-semialdehyde synthase: gcl (ABWK59_11155).
  (4R)-4-Hydroxy-2-oxoglutarate <=> L-erythro-4-Hydroxyglutamate. L-erythro-4-Hydroxyglutamate + 2-Oxoglutarate <=> (4R)-4-Hydroxy-2-oxoglutarate + L-Glutamate (R05052, EC 2.6.1.1). Catalysed by aspartate aminotransferase: ABWK59_13850.
  L-erythro-4-Hydroxyglutamate <=> L-1-Pyrroline-3-hydroxy-5-carboxylate. L-1-Pyrroline-3-hydroxy-5-carboxylate + NAD+ + 2 H2O <=> L-erythro-4-Hydroxyglutamate + NADH + H+ (R04444, EC 1.2.1.88). Catalysed by 1-pyrroline-5-carboxylate dehydrogenase: pruA.
  L-erythro-4-Hydroxyglutamate <=> L-1-Pyrroline-3-hydroxy-5-carboxylate. L-1-Pyrroline-3-hydroxy-5-carboxylate + NADP+ + 2 H2O <=> L-erythro-4-Hydroxyglutamate + NADPH + H+ (R04445, EC 1.2.1.88). Catalysed by 1-pyrroline-5-carboxylate dehydrogenase: pruA.
  L-erythro-4-Hydroxyglutamate <=> L-4-Hydroxyglutamate semialdehyde. L-erythro-4-Hydroxyglutamate + NADH + H+ <=> L-4-Hydroxyglutamate semialdehyde + NAD+ + H2O (R05051, EC 1.2.1.88). Catalysed by 1-pyrroline-5-carboxylate dehydrogenase: pruA.
  Hydroxypyruvate <=> 2-Hydroxy-3-oxopropanoate (R01394, EC 5.3.1.22). Catalysed by hydroxypyruvate isomerase: ABWK59_27170.
  L-Threonine <=> L-2-Amino-3-oxobutanoic acid. L-Threonine + NAD+ <=> L-2-Amino-3-oxobutanoic acid + NADH + H+ (R01465, EC 1.1.1.103). Catalysed by threonine 3-dehydrogenase: tdh (ABWK59_30140).
  Acetate <=> Acetyl adenylate. ATP + Acetate <=> Diphosphate + Acetyl adenylate (R00316, EC 6.2.1.1). Catalysed by acetyl-CoA synthetase: acsA, acs.
  Acetyl adenylate <=> Acetyl-CoA. Acetyl adenylate + CoA <=> AMP + Acetyl-CoA (R00236, EC 6.2.1.1). Catalysed by acetyl-CoA synthetase: acsA, acs.
  Acetaldehyde <=> Acetate. Acetaldehyde + NADP+ + H2O <=> Acetate + NADPH + H+ (R00711, EC 1.2.1.-). Catalysed by aldehyde dehydrogenase: ABWK59_08050.
  Pyruvate <=> Acetyl-CoA. Pyruvate + CoA + NAD+ <=> Acetyl-CoA + CO2 + NADH + H+ (R00209, EC 1.2.1.104). Catalysed by pyruvate dehydrogenase E1 component subunit alpha: pdhA (ABWK59_00500); pyruvate dehydrogenase E1 component subunit beta: ABWK59_00495; pyruvate dehydrogenase E1 component: aceE (ABWK59_11250); dihydrolipoyl dehydrogenase: lpdA; pyruvate dehydrogenase E2 component (dihydrolipoyllysine-residue acetyltransferase): sucB (ABWK59_10270).
  Pyruvate <=> Acetyl-CoA. Acetyl-CoA + Formate <=> CoA + Pyruvate (R00212, EC 2.3.1.54). Catalysed by formate C-acetyltransferase: pflB (ABWK59_32795).
  Pyruvate <=> L-Cysteine. L-Cysteine + H2O <=> Hydrogen sulfide + Pyruvate + Ammonia (R00782, EC 4.4.1.13). Catalysed by cysteine-S-conjugate beta-lyase: metC.
  L-Cystine <=> Thiocysteine. L-Cystine + H2O <=> Pyruvate + Ammonia + Thiocysteine (R02408, EC 4.4.1.13). Catalysed by cysteine-S-conjugate beta-lyase: metC.
  L-Cysteate <=> 3-Sulfopyruvate. L-Cysteate + 2-Oxoglutarate <=> 3-Sulfopyruvate + L-Glutamate (R02433, EC 2.6.1.1). Catalysed by aspartate aminotransferase: ABWK59_13850.
  Pyruvate <=> Mercaptopyruvate. Mercaptopyruvate + Thioredoxin <=> Hydrogen sulfide + Pyruvate + Thioredoxin disulfide (R03105, EC 2.8.1.2). Catalysed by thiosulfate/3-mercaptopyruvate sulfurtransferase: ABWK59_23610, ABWK59_29470.
  3-Sulfinylpyruvate <=> 3-Sulfino-L-alanine. 3-Sulfino-L-alanine + 2-Oxoglutarate <=> 3-Sulfinylpyruvate + L-Glutamate (R02619, EC 2.6.1.1). Catalysed by aspartate aminotransferase: ABWK59_13850.
  Mercaptopyruvate <=> L-Cysteine. L-Cysteine + 2-Oxoglutarate <=> Mercaptopyruvate + Glutamate (R00896, EC 2.6.1.1). Catalysed by aspartate aminotransferase: ABWK59_13850.
  Phosphoenolpyruvate <=> Pyruvate. Nucleoside triphosphate + Pyruvate <=> NDP + Phosphoenolpyruvate (R02320, EC 2.7.1.40). Catalysed by pyruvate kinase: pyk.
  Phosphoenolpyruvate <=> Enolpyruvoyl-2-diphospho-5'-guanosine. Phosphoenolpyruvate + GTP <=> Enolpyruvoyl-2-diphospho-5'-guanosine + Diphosphate (R12646, EC 2.7.7.105). Catalysed by 2-phospho-L-lactate/phosphoenolpyruvate guanylyltransferase: cofC.
  Enolpyruvoyl-2-diphospho-5'-guanosine <=> Dehydro coenzyme F420-0. Enolpyruvoyl-2-diphospho-5'-guanosine + 7,8-Didemethyl-8-hydroxy-5-deazariboflavin <=> GMP + Dehydro coenzyme F420-0 (R12648, EC 2.7.8.28). Catalysed by LPPG:FO 2-phospho-L-lactate transferase: cofD.
  2-Oxoglutarate <=> Succinyl-CoA. 2-Oxoglutarate + CoA + NAD+ <=> Succinyl-CoA + CO2 + NADH + H+ (R08549, EC 1.2.1.105). Catalysed by dihydrolipoyl dehydrogenase: lpdA; multifunctional 2-oxoglutarate metabolism enzyme: ABWK59_21830.
  D-Glutamate <=> D-Glutamine. D-Glutamine + H2O <=> D-Glutamate + Ammonia (R01579, EC 3.5.1.2). Catalysed by phosphoribosylformylglycinamidine synthase subunit PurQ / glutaminase: purQ.
  trans,trans-Farnesyl diphosphate <=> (1E,4S,5E,7R)-Germacra-1(10),5-dien-11-ol. trans,trans-Farnesyl diphosphate + H2O <=> (1E,4S,5E,7R)-Germacra-1(10),5-dien-11-ol + Diphosphate (R07647, EC 4.2.3.22). Catalysed by germacradienol/geosmin synthase: ABWK59_20245.
  (S)-Methylmalonate semialdehyde <=> Propanoyl-CoA. (S)-Methylmalonate semialdehyde + CoA + NAD+ <=> Propanoyl-CoA + CO2 + NADH + H+ (R00935, EC 1.2.1.27). Catalysed by malonate-semialdehyde dehydrogenase (acetylating) / methylmalonate-semialdehyde dehydrogenase: ABWK59_23065.
  (S)-Methylmalonate semialdehyde <=> L-3-Aminoisobutanoate. L-3-Aminoisobutanoate + 2-Oxoglutarate <=> (S)-Methylmalonate semialdehyde + L-Glutamate (R04188, EC 2.6.1.22). Catalysed by 4-aminobutyrate aminotransferase / (S)-3-amino-2-methylpropionate transaminase / 5-aminovalerate transaminase: gabT.
  2-Methylpropanoyl-CoA <=> [Dihydrolipoyllysine-residue (2-methylpropanoyl)transferase] S-(2-methylpropanoyl)dihydrolipoyllysine. 2-Methylpropanoyl-CoA + Enzyme N6-(dihydrolipoyl)lysine <=> CoA + [Dihydrolipoyllysine-residue (2-methylpropanoyl)transferase] S-(2-methylpropanoyl)dihydrolipoyllysine (R02662, EC 2.3.1.168). Catalysed by 2-oxoisovalerate dehydrogenase E2 component (dihydrolipoyl transacylase): ABWK59_18095.
  2,5-Dihydroxybenzoate <=> Maleylpyruvate. 2,5-Dihydroxybenzoate + Oxygen <=> Maleylpyruvate (R02656, EC 1.13.11.4). Catalysed by gentisate 1,2-dioxygenase: ABWK59_05585.
  L-Phenylalanine <=> 2-Phenylacetamide. L-Phenylalanine + Oxygen <=> 2-Phenylacetamide + CO2 (R00698, EC 1.11.1.21). Catalysed by catalase-peroxidase: katG (ABWK59_05925).
  L-Phenylalanine <=> Phenethylamine. L-Phenylalanine <=> Phenethylamine + CO2 (R00699, EC 4.1.1.28). Catalysed by aromatic-L-amino-acid/L-tryptophan decarboxylase: ABWK59_06545.
  Mandelonitrile <=> Prunasin. Prunasin + H2O <=> Mandelonitrile + D-Glucose (R02558, EC 3.2.1.21). Catalysed by beta-glucosidase: ABWK59_08920.
  Prunasin <=> Amygdalin. Prunasin + D-Glucose <=> Amygdalin + H2O (R02985, EC 3.2.1.21). Catalysed by beta-glucosidase: ABWK59_08920.

This pathway is Metabolic pathways - Kitasatospora camelliae.
KEGG pathway kcm01100
